KBase model GCF_000015045.1: Cofactor and Prosthetic Group Biosynthesis
Organism: Pelobacter propionicus DSM 2379
6 reactions and 7 genes.
The model file names no subsystems; reactions are grouped by the subsystem or pathway that their identifiers have in BiGG, VMH, KEGG or MetaCyc, so a group may be only a fragment of its pathway.

1. Biotin synthase, EC 2.8.1.6
   S-Adenosyl-L-methionine + S + Dethiobiotin => L-Methionine + H+ + BIOT + 5'-Deoxyadenosine  (cytosol)
   Genes: PPRO_RS05755

2. 2C-methyl-D-erythritol 2,4 cyclodiphosphate dehydratase
   NADH + H+ + 2-C-methyl-D-erythritol2-4-cyclodiphosphate => H2O + NAD + 1-Hydroxy-2-methyl-2-butenyl 4-diphosphate  (cytosol)
   Genes: PPRO_RS08725

3. thiazole phosphate synthesis
   ATP + L-Tyrosine + L-Cysteine + 1-deoxy-D-xylulose5-phosphate => H2O + CO2 + PPi + AMP + L-Alanine + 2 H+ + 4-Methyl-5--2-phosphoethyl-thiazole + 4-Hydroxy-benzylalcohol  (cytosol)
   Genes: PPRO_RS12335 and PPRO_RS17290 and PPRO_RS17295 and PPRO_RS09130

4. Cobalt-precorrin-2 C(20)-methyltransferase, EC 2.1.1.151
   S-Adenosyl-L-methionine + 2 H+ + Cobalt-precorrin 2 <=> S-Adenosyl-homocysteine + Cobalt-precorrin 3  (cytosol)
   Genes: PPRO_RS17430

5. 4-amino-2-methyl-5-phosphomethylpyrimidine synthetase
   H2O + NAD + AIR => NADH + 2 Formate + 4 H+ + 4-Amino-5-phosphomethyl-2-methylpyrimidine  (cytosol)

6. S-adenosylmethione:2-demethylmenaquinone methyltransferase
   S-Adenosyl-L-methionine + 2-Demethylmenaquinone 8 => S-Adenosyl-homocysteine + H+ + Menaquinone 8  (cytosol)

Genes: PPRO_RS05755, PPRO_RS08725, PPRO_RS12335, PPRO_RS17290, PPRO_RS17295, PPRO_RS09130, PPRO_RS17430